A KEGG organism pathway
Organism: Solibacillus silvestris DSM 12223 (Prokaryotes > Bacteria > Bacilli > Solibacillus)
The steps and any description are KEGG's general ones. This genome's genes are matched to them by orthology.

Reaction sequence 1 (genes listed for only part of it):
1. Catechol => 2-Hydroxymuconate semialdehyde. Catechol + Oxygen <=> 2-Hydroxymuconate semialdehyde (R00816, EC 1.13.11.2). Catalysed by catechol 2,3-dioxygenase: SOLI23_19560; catechol 2,3-dioxygenase: SOLI23_15335.
2. 2-Hydroxymuconate semialdehyde => 2-Hydroxymuconate. Reaction R02762. No gene is listed for this step.
3. 2-Hydroxymuconate <=> gamma-Oxalocrotonate (R03966, EC 5.3.2.6). Catalysed by 4-oxalocrotonate tautomerase: SOLI23_01310.
4. gamma-Oxalocrotonate => 2-Hydroxy-2,4-pentadienoate. Reaction R02602. No gene is listed for this step.
- Alternative to steps 2-4: 2-Hydroxymuconate semialdehyde => 2-Hydroxy-2,4-pentadienoate. 2-Hydroxy-2,4-pentadienoate + Formate <=> 2-Hydroxymuconate semialdehyde + H2O (R02604, EC 3.7.1.9). Catalysed by 2-hydroxymuconate-semialdehyde hydrolase: SOLI23_18480, SOLI23_19565.
5. 2-Hydroxy-2,4-pentadienoate => 4-Hydroxy-2-oxopentanoate. 2-Hydroxy-2,4-pentadienoate + H2O <=> 4-Hydroxy-2-oxopentanoate (R02601, EC 4.2.1.80). Catalysed by 2-keto-4-pentenoate hydratase: SOLI23_18520, SOLI23_19595.
6. 4-Hydroxy-2-oxopentanoate => Pyruvate + Acetaldehyde. Acetaldehyde + Pyruvate <=> 4-Hydroxy-2-oxopentanoate (R00750, EC 4.1.3.39). Catalysed by 4-hydroxy 2-oxovalerate aldolase: SOLI23_18505, SOLI23_19605.
7. Acetaldehyde => Acetyl-CoA. Acetaldehyde + CoA + NAD+ <=> Acetyl-CoA + NADH + H+ (R00228, EC 1.2.1.10). Catalysed by acetaldehyde/propanal dehydrogenase: SOLI23_18500, SOLI23_19600.
8. New starting compound: 4-Methylcatechol => 2-Hydroxy-5-methyl-cis,cis-muconic semialdehyde. 4-Methylcatechol + Oxygen <=> 2-Hydroxy-5-methyl-cis,cis-muconic semialdehyde (R05295, EC 1.13.11.2). Catalysed by catechol 2,3-dioxygenase: SOLI23_19560; catechol 2,3-dioxygenase: SOLI23_15335.
9. 2-Hydroxy-5-methyl-cis,cis-muconic semialdehyde => 2-Hydroxy-5-methyl-cis,cis-muconate. Reaction R05353. No gene is listed for this step.
10. 2-Hydroxy-5-methyl-cis,cis-muconate <=> 2-Oxo-5-methyl-cis-muconate (R05389, EC 5.3.2.6). Catalysed by 4-oxalocrotonate tautomerase: SOLI23_01310.
11. 2-Oxo-5-methyl-cis-muconate => 2-Hydroxy-cis-hex-2,4-dienoate. Reaction R05374. No gene is listed for this step.
- Alternative to steps 9-11: 2-Hydroxy-5-methyl-cis,cis-muconic semialdehyde => 2-Hydroxy-cis-hex-2,4-dienoate. 2-Hydroxy-5-methyl-cis,cis-muconic semialdehyde + H2O <=> Formate + 2-Hydroxy-cis-hex-2,4-dienoate (R05865, EC 3.7.1.9). Catalysed by 2-hydroxymuconate-semialdehyde hydrolase: SOLI23_18480, SOLI23_19565.
12. 2-Hydroxy-cis-hex-2,4-dienoate => 4-Hydroxy-2-oxohexanoic acid. Reaction R05864. No gene is listed for this step.
13. 4-Hydroxy-2-oxohexanoic acid => Pyruvate + Propanal. Reaction R05298. No gene is listed for this step.
14. Propanal => Propanoyl-CoA. Propanal + NAD+ + CoA <=> Propanoyl-CoA + NADH + H+ (R09097, EC 1.2.1.87). Catalysed by acetaldehyde/propanal dehydrogenase: SOLI23_18500, SOLI23_19600.

Further reactions:
- 4-Methylbenzyl alcohol => p-Tolualdehyde. 4-Methylbenzyl alcohol + NAD+ <=> p-Tolualdehyde + NADH + H+ (R05282, EC 1.1.1.90). Catalysed by aryl-alcohol dehydrogenase: SOLI23_11665.
- 2-Methylbenzyl alcohol => 2-Methylbenzaldehyde. 2-Methylbenzyl alcohol + NAD+ <=> 2-Methylbenzaldehyde + NADH + H+ (R05348, EC 1.1.1.90). Catalysed by aryl-alcohol dehydrogenase: SOLI23_11665.
- 3-Methylbenzyl alcohol => 3-Methylbenzaldehyde. 3-Methylbenzyl alcohol + NAD+ <=> 3-Methylbenzaldehyde + NADH + H+ (R05347, EC 1.1.1.90). Catalysed by aryl-alcohol dehydrogenase: SOLI23_11665.
- Biphenyl-2,3-diol => 2-Hydroxy-6-oxo-6-phenylhexa-2,4-dienoate. Biphenyl-2,3-diol + Oxygen <=> 2-Hydroxy-6-oxo-6-phenylhexa-2,4-dienoate (R03462, EC 1.13.11.39). Catalysed by biphenyl-2,3-diol 1,2-dioxygenase: SOLI23_19585.
- 2,3-Dihydroxy-4'-chlorobiphenyl => 2-Hydroxy-6-oxo-6-(4'-chlorophenyl)-hexa-2,4-dienoate. 2,3-Dihydroxy-4'-chlorobiphenyl + Oxygen <=> 2-Hydroxy-6-oxo-6-(4'-chlorophenyl)-hexa-2,4-dienoate (R05245, EC 1.13.11.39). Catalysed by biphenyl-2,3-diol 1,2-dioxygenase: SOLI23_19585.
- Benzyl alcohol => Benzaldehyde. Benzyl alcohol + NAD+ <=> Benzaldehyde + NADH + H+ (R01763, EC 1.1.1.90). Catalysed by aryl-alcohol dehydrogenase: SOLI23_11665.
- 2-Hydroxycyclohexane-1-carbonyl-CoA => 2-Oxocyclohexane-1-carbonyl-CoA. 2-Hydroxycyclohexane-1-carbonyl-CoA + NAD+ <=> 2-Oxocyclohexane-1-carbonyl-CoA + NADH + H+ (R05582, EC 1.1.1.-). Catalysed by 2-hydroxycyclohexanecarboxyl-CoA dehydrogenase: SOLI23_04815.
- 2,3-Dihydroxytoluene => 2-Hydroxy-6-keto-2,4-heptadienoate. 2,3-Dihydroxytoluene + Oxygen <=> 2-Hydroxy-6-keto-2,4-heptadienoate (R04089, EC 1.13.11.2). Catalysed by catechol 2,3-dioxygenase: SOLI23_19560; catechol 2,3-dioxygenase: SOLI23_15335.
- epsilon-Caprolactone => 6-Hydroxyhexanoic acid. epsilon-Caprolactone + H2O <=> 6-Hydroxyhexanoic acid (R03751, EC 3.1.1.17). Catalysed by gluconolactonase: SOLI23_01005.
- 4-Hydroxyphenylacetate => 3,4-Dihydroxyphenylacetate. 4-Hydroxyphenylacetate + Oxygen + NADH + H+ <=> 3,4-Dihydroxyphenylacetate + NAD+ + H2O (R02698, EC 1.14.14.9). Catalysed by 4-hydroxyphenylacetate 3-monooxygenase: SOLI23_15940.
- 3-Vinylcatechol => 2-Hydroxy-6-oxoocta-2,4,7-trienoate. 3-Vinylcatechol + Oxygen <=> 2-Hydroxy-6-oxoocta-2,4,7-trienoate (R05404, EC 1.13.11.2). Catalysed by catechol 2,3-dioxygenase: SOLI23_19560; catechol 2,3-dioxygenase: SOLI23_15335.
- 2-Hydroxy-6-oxoocta-2,4,7-trienoate => Acrylic acid + 2-Hydroxy-2,4-pentadienoate. 2-Hydroxy-6-oxoocta-2,4,7-trienoate + H2O <=> 2-Hydroxy-2,4-pentadienoate + Acrylic acid (R05362, EC 3.7.1.9). Catalysed by 2-hydroxymuconate-semialdehyde hydrolase: SOLI23_18480, SOLI23_19565.
- 1,1-Dichloro-2-(dihydroxy-4'-chlorophenyl)-2-(4'-chlorophenyl)ethylene => 6-Oxo-2-hydroxy-7-(4'-chlorophenyl)-3,8,8-trichloroocta-2E,4E,7E-trienoate. 1,1-Dichloro-2-(dihydroxy-4'-chlorophenyl)-2-(4'-chlorophenyl)ethylene + Oxygen <=> 6-Oxo-2-hydroxy-7-(4'-chlorophenyl)-3,8,8-trichloroocta-2E,4E,7E-trienoate (R05256, EC 1.13.11.-). Catalysed by biphenyl-2,3-diol 1,2-dioxygenase: SOLI23_19585.
- 1-Hydroxymethylnaphthalene => 1-Naphthaldehyde. 1-Hydroxymethylnaphthalene + NAD+ <=> 1-Naphthaldehyde + NADH + H+ (R06917, EC 1.1.1.1). Catalysed by S-(hydroxymethyl)glutathione dehydrogenase / alcohol dehydrogenase: SOLI23_07300, SOLI23_18015; alcohol dehydrogenase, propanol-preferring: SOLI23_09385, SOLI23_16020.
- (2-Naphthyl)methanol => 2-Naphthaldehyde. (2-Naphthyl)methanol + NAD+ <=> 2-Naphthaldehyde + NADH + H+ (R06927, EC 1.1.1.1). Catalysed by S-(hydroxymethyl)glutathione dehydrogenase / alcohol dehydrogenase: SOLI23_07300, SOLI23_18015; alcohol dehydrogenase, propanol-preferring: SOLI23_09385, SOLI23_16020.

The pathway described above: Degradation of aromatic compounds - Solibacillus silvestris DSM 12223
KEGG pathway ssil01220
Class: Pathway map

Microorganisms are known to be capable of degrading diverse chemical substances including man-made chemicals in the environment that are mostly aromatic compounds. This diagram illustrates combination patterns of reaction modules for biodegradation of aromatic compounds, consisting of three main types of ring dihydroxylation modules, followed by meta- or ortho-cleavage modules, together with an optional preprocessing module for converting methyl group to carboxyl group on the aromatic ring.

Modules complete in this genome:
- Catechol meta-cleavage, catechol => acetyl-CoA / 4-methylcatechol => propanoyl-CoA (M00569)
